GCA_900106755.1 (dienerlab/2026_strain_course): glucose and glucose-1-phosphate degradation
Organism: an organism or community that the file does not name
42 reactions and 2 genes.

reaction | equation | compartment | EC | gene rule | PMID
ATP:D-glucose 6-phosphotransferase | D-Glucose + ATP => H+ + ADP + D-glucose-6-phosphate | cytosol | 2.7.1.1, 2.7.1.2 | FNNN01000019_1_24 | -
alpha-D-Glucose 1-phosphate 1,6-phosphomutase | Glucose-1-phosphate <=> D-glucose-6-phosphate | cytosol | 5.4.2.2 | FNNN01000015_1_60 | -
ITP:D-glucose 6-phosphotransferase | D-Glucose + ITP => H+ + D-glucose-6-phosphate + IDP | cytosol | 2.7.1.1, 2.7.1.2 | FNNN01000019_1_24 | -
ATP:D-fructose 6-phosphotransferase | ATP + D-Fructose => H+ + ADP + D-fructose-6-phosphate | cytosol | 2.7.1.1, 2.7.1.2 | FNNN01000019_1_24 | -
ITP:D-fructose 6-phosphotransferase | D-Fructose + ITP => H+ + IDP + D-fructose-6-phosphate | cytosol | 2.7.1.1, 2.7.1.2 | FNNN01000019_1_24 | -
D-Ribose 1,5-phosphomutase | Ribose 1-phosphate <=> ribose-5-phosphate | cytosol | 5.4.2.2 | FNNN01000015_1_60 | -
dATP:D-glucose 6-phosphotransferase | D-Glucose + dATP => H+ + D-glucose-6-phosphate + dADP | cytosol | 2.7.1.1, 2.7.1.2 | FNNN01000019_1_24 | -
dATP:D-fructose 6-phosphotransferase | D-Fructose + dATP => H+ + D-fructose-6-phosphate + dADP | cytosol | 2.7.1.1, 2.7.1.2 | FNNN01000019_1_24 | -
ATP:D-mannose 6-phosphotransferase | ATP + D-Mannose => H+ + ADP + D-mannose-6-phosphate | cytosol | 2.7.1.1, 2.7.1.2 | FNNN01000019_1_24 | -
ITP:D-mannose 6-phosphotransferase | ITP + D-Mannose => H+ + IDP + D-mannose-6-phosphate | cytosol | 2.7.1.1, 2.7.1.2 | FNNN01000019_1_24 | -
dATP:D-mannose 6-phosphotransferase | dATP + D-Mannose => H+ + dADP + D-mannose-6-phosphate | cytosol | 2.7.1.1, 2.7.1.2 | FNNN01000019_1_24 | -
ATP:beta-D-glucose 6-phosphotransferase | beta-D-Glucose + ATP => H+ + ADP + beta-D-Glucose 6-phosphate | cytosol | 2.7.1.1, 2.7.1.2 | FNNN01000019_1_24 | -
alpha-D-glucose 1,6-phosphomutase | Glucose-1-phosphate <=> beta-D-Glucose 6-phosphate | cytosol | 5.4.2.2 | FNNN01000015_1_60 | -
ATP:D-glucosamine 6-phosphotransferase | ATP + GLUM => H+ + ADP + D-Glucosamine phosphate | cytosol | 2.7.1.1, 2.7.1.2 | FNNN01000019_1_24 | -
ITP:D-glucosamine 6-phosphotransferase | ITP + GLUM => H+ + IDP + D-Glucosamine phosphate | cytosol | 2.7.1.1, 2.7.1.2 | FNNN01000019_1_24 | -
dATP:D-glucosamine 6-phosphotransferase | dATP + GLUM => H+ + D-Glucosamine phosphate + dADP | cytosol | 2.7.1.1, 2.7.1.2 | FNNN01000019_1_24 | -
ATP:D-hexose 6-phosphotransferase | ATP + D-Hexose => ADP + D-Hexose 6-phosphate | cytosol | 2.7.1.1, 2.7.1.2 | FNNN01000019_1_24 | -
ITP:D-hexose 6-phosphotransferase | ITP + D-Hexose => IDP + D-Hexose 6-phosphate | cytosol | 2.7.1.1, 2.7.1.2 | FNNN01000019_1_24 | -
dATP:D-hexose 6-phosphotransferase | dATP + D-Hexose => dADP + D-Hexose 6-phosphate | cytosol | 2.7.1.1, 2.7.1.2 | FNNN01000019_1_24 | -
ATP:D-hexose 6-phosphotransferase | ATP + Sorbitol => H+ + ADP + Sorbitol 6-phosphate | cytosol | 2.7.1.1, 2.7.1.2 | FNNN01000019_1_24 | -
ITP:D-hexose 6-phosphotransferase | ITP + Sorbitol => H+ + IDP + Sorbitol 6-phosphate | cytosol | 2.7.1.1, 2.7.1.2 | FNNN01000019_1_24 | -
dATP:D-hexose 6-phosphotransferase | dATP + Sorbitol => H+ + dADP + Sorbitol 6-phosphate | cytosol | 2.7.1.1, 2.7.1.2 | FNNN01000019_1_24 | -
alpha-D-Hexose 1-phosphate 1,6-phosphomutase | alpha-D-Hexose 1-phosphate <=> alpha-D-Hexose 6-phosphate | cytosol | 5.4.2.2 | FNNN01000015_1_60 | -
ITP:D-glucose 6-phosphotransferase | ITP + ALPHA-D-GLUCOSE => H+ + IDP + 6-O-phosphonato-alpha-D-glucopyranose | cytosol | 2.7.1.1, 2.7.1.2 | FNNN01000019_1_24 | -
ITP:D-glucose 6-phosphotransferase | beta-D-Glucose + ITP => H+ + IDP + beta-D-Glucose 6-phosphate | cytosol | 2.7.1.1, 2.7.1.2 | FNNN01000019_1_24 | -
ATP:D-fructose 6-phosphotransferase | ATP + D-Fructose => H+ + ADP + 6-O-phosphonato-beta-D-fructofuranose | cytosol | 2.7.1.1, 2.7.1.2 | FNNN01000019_1_24 | -
ITP:D-fructose 6-phosphotransferase | D-Fructose + ITP => H+ + IDP + 6-O-phosphonato-beta-D-fructofuranose | cytosol | 2.7.1.1, 2.7.1.2 | FNNN01000019_1_24 | -
D-Ribose 1,5-phosphomutase | Ribose 1-phosphate <=> alpha-D-Ribose 5-phosphate | cytosol | 5.4.2.2 | FNNN01000015_1_60 | -
dATP:D-glucose 6-phosphotransferase | dATP + ALPHA-D-GLUCOSE => H+ + dADP + 6-O-phosphonato-alpha-D-glucopyranose | cytosol | 2.7.1.1, 2.7.1.2 | FNNN01000019_1_24 | -
dATP:D-glucose 6-phosphotransferase | beta-D-Glucose + dATP => H+ + dADP + beta-D-Glucose 6-phosphate | cytosol | 2.7.1.1, 2.7.1.2 | FNNN01000019_1_24 | -
dATP:D-fructose 6-phosphotransferase | D-Fructose + dATP => H+ + dADP + 6-O-phosphonato-beta-D-fructofuranose | cytosol | 2.7.1.1, 2.7.1.2 | FNNN01000019_1_24 | -
ATP:D-mannose 6-phosphotransferase | ATP + ALPHA-D-MANNOSE => H+ + ADP + D-mannose-6-phosphate | cytosol | 2.7.1.1, 2.7.1.2 | FNNN01000019_1_24 | -
ATP:D-mannose 6-phosphotransferase | ATP + beta-D-Mannose => H+ + ADP + D-mannose-6-phosphate | cytosol | 2.7.1.1, 2.7.1.2 | FNNN01000019_1_24 | -
ITP:D-mannose 6-phosphotransferase | ITP + ALPHA-D-MANNOSE => H+ + IDP + D-mannose-6-phosphate | cytosol | 2.7.1.1, 2.7.1.2 | FNNN01000019_1_24 | -
ITP:D-mannose 6-phosphotransferase | ITP + beta-D-Mannose => H+ + IDP + D-mannose-6-phosphate | cytosol | 2.7.1.1, 2.7.1.2 | FNNN01000019_1_24 | -
dATP:D-mannose 6-phosphotransferase | dATP + ALPHA-D-MANNOSE => H+ + dADP + D-mannose-6-phosphate | cytosol | 2.7.1.1, 2.7.1.2 | FNNN01000019_1_24 | -
dATP:D-mannose 6-phosphotransferase | dATP + beta-D-Mannose => H+ + dADP + D-mannose-6-phosphate | cytosol | 2.7.1.1, 2.7.1.2 | FNNN01000019_1_24 | -
ATP:alpha-D-glucose 6-phosphotransferase | ATP + ALPHA-D-GLUCOSE => H+ + ADP + 6-O-phosphonato-alpha-D-glucopyranose | cytosol | 2.7.1.1, 2.7.1.2 | FNNN01000019_1_24 | -
ATP:D-glucosamine 6-phosphotransferase | ATP + beta-D-Glucosamine => H+ + ADP + D-Glucosamine phosphate | cytosol | 2.7.1.1, 2.7.1.2 | FNNN01000019_1_24 | -
ITP:D-glucosamine 6-phosphotransferase | ITP + beta-D-Glucosamine => H+ + IDP + D-Glucosamine phosphate | cytosol | 2.7.1.1, 2.7.1.2 | FNNN01000019_1_24 | -
dATP:D-glucosamine 6-phosphotransferase | dATP + beta-D-Glucosamine => H+ + D-Glucosamine phosphate + dADP | cytosol | 2.7.1.1, 2.7.1.2 | FNNN01000019_1_24 | -
ATP:D-fructose 6-phosphotransferase | ATP + FRUCTOSE => H+ + ADP + 6-O-phosphonato-beta-D-fructofuranose | cytosol | 2.7.1.1, 2.7.1.2 | FNNN01000019_1_24 | -